Path2Models BMID000000140707: Valine, leucine and isoleucine degradation
Organism: Pyrococcus yayanosii (strain CH1 / JCM 16557)
4 reactions and 15 genes.
The model assigns no subsystems; reactions are grouped by the KEGG pathway of their KEGG reaction, so a group may be only a fragment of its pathway. Arrows are two-way because the pipeline did not curate directions.

1. acetyl-CoA:acetoacetyl-CoA C-acetyltransferase (thioester-hydrolysing, carboxymethyl-forming), EC 2.3.3.10, 4.1.3.5
   H(+) + CoA + (3S)-3-hydroxy-3-methylglutaryl-CoA(5-) ⇌ acetoacetyl-CoA(4-) + H2O + acetyl-CoA(4-)  (intracellular)
   Genes: PYCH_RS00185
   KEGG R01978

2. Acetyl-CoA:acetyl-CoA C-acetyltransferase, EC 2.3.1.16, 2.3.1.9
   CoA + acetoacetyl-CoA(4-) ⇌ 2 acetyl-CoA(4-)  (intracellular)
   Genes: PYCH_RS00190
   KEGG R00238

3. Methylmalonyl-CoA epimerase, EC 5.1.99.1
   (R)-methylmalonyl-CoA(5-) ⇌ (S)-methylmalonyl-CoA(5-)  (intracellular)
   Genes: mce
   KEGG R02765

4. enzyme N6-(dihydrolipoyl)lysine:NAD+ oxidoreductase, EC 1.8.1.4
   H(+) + NADH(2-) + Enzyme N6-(lipoyl)lysine ⇌ dihydrolipoylprotein + NAD(+)  (intracellular)
   Genes: PYCH_RS01075 or PYCH_RS01080 or PYCH_RS01085 or PYCH_RS01090 or PYCH_RS01095 or PYCH_RS01100 or PYCH_RS01105 or porB or porA or porD or PYCH_RS03245 or porA or PYCH_RS03260
   KEGG R07618